One subsystem of PJ (cumbof/muODE), a genome-scale metabolic model of an organism or community that the file does not name: 5 reactions and 2 genes.

1. L-Glutamine amidohydrolase, EC 3.5.1.38, 3.5.1.1
   H2O + L-Glutamine → L-Glutamate + NH3  (cytosol)
   Genes: CP102285_1_2172

2. L-Glutamate:tRNA(Glu) ligase (AMP-forming), EC 6.1.1.17
   ATP + L-Glutamate + tRNA-Glu → PPi + H+ + AMP + L-Glutamyl-tRNA-Glu  (cytosol)
   Genes: CP102285_1_2398

3. L-Asparagine amidohydrolase, EC 3.5.1.38, 3.5.1.1
   H2O + L-Asparagine → NH3 + L-Aspartate  (cytosol)
   Genes: CP102285_1_2172

4. L-Aspartate ammonia-lyase, EC 3.5.1.38, 3.5.1.1
   L-Aspartate → NH3 + Fumarate  (cytosol)
   Genes: CP102285_1_2172

5. D-Glutamine amidohydrolase, EC 3.5.1.38, 3.5.1.1
   H2O + D-Glutamine → NH3 + D-Glutamate  (cytosol)
   Genes: CP102285_1_2172

Subsystem: glutaminyl-tRNAgln biosynthesis via transamidation